One subsystem of Path2Models BMID000000141529, a genome-scale metabolic model of Desulfovibrio vulgaris (strain Hildenborough / ATCC 29579 / NCIMB 8303): 1 reaction and 2 genes.
The model assigns no subsystems; reactions are grouped by the KEGG pathway of their KEGG reaction, so a group may be only a fragment of its pathway. Arrows are two-way because the pipeline did not curate directions.

reaction | equation | compartment | EC | gene rule | PMID
dTDPglucose 4,6-hydro-lyase | H2O + dTDP-4-dehydro-6-deoxy-alpha-D-glucose ⇌ dTDP-alpha-D-glucose | intracellular | 4.2.1.46 | DVU1364 or DVU2455 | -

Genes: DVU1364, DVU2455

Subsystem: Biosynthesis of vancomycin group antibiotics